One subsystem of AGORA2 Shigella flexneri 1485 80, a genome-scale metabolic model of Shigella flexneri 1485 80, version 2.01: 13 reactions and 13 genes.

1. 4-amino-5-hydroxymethyl-2-methylpyrimidine synthetase
   5-amino-1-(5-phospho-D-ribosyl)imidazole + H2O → 4-Amino-5-hydroxymethyl-2-methylpyrimidine + glycolaldehyde + 0.5 O2 + phosphate  (cytosol)
   Genes: SF148580_RS20505

2. hydroxymethylpyrimidine kinase (ATP), EC 2.7.1.49
   4-Amino-5-hydroxymethyl-2-methylpyrimidine + ATP → 4-Amino-2-methyl-5-phosphomethylpyrimidine + ADP + H+  (cytosol)
   Genes: SF148580_RS12590

3. phosphomethylpyrimidine kinase, EC 2.7.4.7
   4-Amino-2-methyl-5-phosphomethylpyrimidine + ATP → 2-Methyl-4-amino-5-hydroxymethylpyrimidine diphosphate + ADP  (cytosol)
   Genes: 766155.3.2468_18.peg

4. thiamine-phosphate diphosphorylase, EC 2.5.1.3
   2-Methyl-4-amino-5-hydroxymethylpyrimidine diphosphate + 4-Methyl-5-(2-phosphoethyl)-thiazole + H+ → Diphosphate + Thiamin monophosphate  (cytosol)
   Genes: SF148580_RS20510

5. thiamine-phosphate kinase, EC 2.7.4.16
   ATP + Thiamin monophosphate → ADP + Thiamine diphosphate  (cytosol)
   Genes: SF148580_RS02830

6. Thiamine-phosphate diphosphorylase
   2-Methyl-4-amino-5-hydroxymethylpyrimidine diphosphate + 4-Methyl-5-[2-(phosphonooxy)ethyl]-1,3-thiazole-2-carboxylate + 2 H+ ⇌ CO2 + Diphosphate + Thiamin monophosphate  (cytosol)
   Genes: 766155.3.4058_5.peg

7. 4-amino-2-methyl-5-phosphomethylpyrimidine synthetase
   5-amino-1-(5-phospho-D-ribosyl)imidazole + H2O + NAD+ → 4-Amino-2-methyl-5-phosphomethylpyrimidine + 2 Formate + 3 H+ + NADH  (cytosol)

8. 4-amino-2-methyl-5-phosphomethylpyrimidine synthetase
   5-amino-1-(5-phospho-D-ribosyl)imidazole + S-Adenosyl-L-methionine → 4-Amino-2-methyl-5-phosphomethylpyrimidine + carbon monoxide + 5-Deoxyadenosine + Formate + 2 H+ + L-methionine  (cytosol)
   Genes: 766155.3.4057_16.peg

9. hydroxyethylthiazole kinase, EC 2.7.1.50
   4-Methyl-5-(2-hydroxyethyl)-thiazole + ATP → 4-Methyl-5-(2-phosphoethyl)-thiazole + ADP + H+  (cytosol)
   Genes: SF148580_RS12595

10. tRNA uracil 4-sulfurtransferase
   Adenylyl-[ThiS protein] + S-sulfanylcysteine-[IscS protein] + NADPH ⇌ AMP + HS-[IscS protein] + NADP+ + Thiocarboxy-[ThiS protein]  (cytosol)
   Genes: 766155.3.556_21.peg

11. Thiazole synthase
   1-deoxy-D-xylulose 5-phosphate + Iminoglycine + Thiocarboxy-[ThiS protein] ⇌ 2-[(2R,5Z)-2-Carboxy-4-methylthiazol-5(2H)-ylidene]ethyl phosphate + 2 H2O + H+ + [ThiS protein]  (cytosol)
   Genes: 766155.3.4062.peg

12. thiazole phosphate synthesis
   ATP + L-cysteine + 1-deoxy-D-xylulose 5-phosphate + L-tyrosine → 4-Hydroxy-benzyl alcohol + 4-Methyl-5-(2-phosphoethyl)-thiazole + L-alanine + AMP + CO2 + H2O + H+ + Diphosphate  (cytosol)
   Genes: unknown genes and SF148580_RS20525 and SF148580_RS20520 and unknown genes

13. thiamine kinase, EC 2.7.1.89
   ATP + Thiamin → ADP + H+ + Thiamin monophosphate  (cytosol)
   Genes: SF148580_RS06430

Genes: SF148580_RS20505, 766155.3.4057_16.peg, 766155.3.4062.peg, SF148580_RS12595, SF148580_RS12590, 766155.3.2468_18.peg, 766155.3.556_21.peg, SF148580_RS20525, SF148580_RS20520, SF148580_RS06430, SF148580_RS02830, SF148580_RS20510, 766155.3.4058_5.peg

Subsystem: Thiamine metabolism